Exchange and demand reactions in Limosilactobacillus fermentum
Subsystem of Lactobacillus fermentum strain NCC2970 (Tjmoutinho/Lactobacillus), a genome-scale metabolic model of Limosilactobacillus fermentum. It holds 81 reactions.

Boundary reactions, extracellular, both ways: H+; L-methionine R-oxide; Pb; Glycine; Salicin; Cd2+; GLUM; D-Fructose; H2O; L-Glutamate; Na+; Cu2+; Glycerol-3-phosphate; L-Arabinose; D-Mannitol; GLCN; NH3; L-Arginine; Ornithine; Ni2+; Fe2+; Maltose; Nicotinamide ribonucleotide; Glycerol; Phosphate; L-Methionine; Zn2+; D-Glucose; Sucrose; Dulcose; D-Serine; L-Serine; Xylose; D-Methionine; N-Acetyl-D-glucosamine; Ursin; XAN; Riboflavin; Sorbitol; D-Alanine; Galactose; Mg; L-Malate; D-Mannose; L-Lysine; fe3; Mn2+; Co2+; L-Methionine S-oxide; 2-Oxoglutarate; Hg2+; TRHL; HYXN; BIOT; O2; Uracil; L-Glutamine; K+; Thiamin; CELB; CO2; H2S2O3; L-Tyrosine; Ca2+; ocdca; Menaquinone 7; Oxidized glutathione; L-Tryptophan; Folate; L-Leucine; Heme; Spermidine; Dephospho-CoA; 4-Hydroxybenzoate; Sulfate; Cl-; L-Valine; L-Isoleucine; CoA; L-Phenylalanine.
Boundary reactions, cytosol, both ways: Biomass.